One subsystem of Path2Models BMID000000142273, a genome-scale metabolic model of Escherichia coli (strain ATCC 9637 / CCM 2024 / DSM 1116 / NCIMB 8666 / NRRL B-766 / W): 43 reactions and 13 genes.
The model assigns no subsystems; reactions are grouped by the KEGG pathway of their KEGG reaction, so a group may be only a fragment of its pathway. Arrows are two-way because the pipeline did not curate directions.

1. R07765, EC 1.3.1.93
   H(+) + NADH(2-) + (2E)-Octadecenoyl-[acp] ⇌ Octadecanoyl-[acyl-carrier protein] + NAD(+)  (intracellular)
   Genes: ECW_m1384

2. Hexadecanoyl-[acyl-carrier protein]:malonyl-CoA C-acyltransferase(decarboxylating, oxoacyl- and enoyl-reducing), EC 1.3.1.9, 2.3.1.86
   H(+) + NADH(2-) + trans-Hexadec-2-enoyl-[acp] ⇌ NAD(+) + palmitoyl-[acyl-carrier protein]  (intracellular)
   Genes: ECW_m1384

3. R07762, EC 2.3.1.179, 2.3.1.199, 2.3.1.41
   CO(2) + 3-Oxostearoyl-[acp] + holo-[acyl-carrier protein] ⇌ carboxyacetyl-[acyl-carrier protein] + palmitoyl-[acyl-carrier protein]  (intracellular)
   Genes: ECW_m1203 or ECW_m2512

4. Hexadecanoyl-[acyl-carrier protein:malonyl-CoA C-acyltransferase(decarboxylating, oxoacyl- and enoyl-reducing and thioester-hydrolysing), EC 1.3.1.10, 2.3.1.85
   H(+) + trans-Hexadec-2-enoyl-[acp] + NADPH ⇌ NADP(+) + palmitoyl-[acyl-carrier protein]  (intracellular)
   Genes: ECW_m1384

5. R07763, EC 1.1.1.100
   H(+) + 3-Oxostearoyl-[acp] + NADPH ⇌ 3-Hydroxyoctadecanoyl-[acp] + NADP(+)  (intracellular)
   Genes: ECW_m1201

6. R07764, EC 4.2.1.134
   H2O + (2E)-Octadecenoyl-[acp] ⇌ 3-Hydroxyoctadecanoyl-[acp]  (intracellular)
   Genes: ECW_m0176

7. (3R)-3-Hydroxypalmitoyl-[acyl-carrier-protein]:NADP+ oxidoreductase, EC 1.1.1.100, 2.3.1.85, 2.3.1.86
   H(+) + 3-oxopalmitoyl-[acyl-carrier protein] + NADPH ⇌ (3R)-3-Hydroxypalmitoyl-[acyl-carrier protein] + NADP(+)  (intracellular)
   Genes: ECW_m1201

8. (3R)-3-Hydroxypalmitoyl-[acyl-carrier-protein] hydro-lyase, EC 2.3.1.85, 2.3.1.86, 4.2.1.59, 4.2.1.61
   H2O + trans-Hexadec-2-enoyl-[acp] ⇌ (3R)-3-Hydroxypalmitoyl-[acyl-carrier protein]  (intracellular)
   Genes: ECW_m0176 or ECW_m1064

9. (3R)-3-Hydroxytetradecanoyl-[acyl-carrier-protein]:NADP+ oxidoreductase, EC 1.1.1.100, 2.3.1.85, 2.3.1.86
   H(+) + 3-Oxotetradecanoyl-[acp] + NADPH ⇌ (3R)-3-Hydroxytetradecanoyl-[acyl-carrier protein] + NADP(+)  (intracellular)
   Genes: ECW_m1201

10. (3R)-3-Hydroxypalmitoyl-[acyl-carrier-protein] hydro-lyase, EC 2.3.1.85, 2.3.1.86, 4.2.1.59, 4.2.1.61
   H2O + trans-Tetradec-2-enoyl-[acp] ⇌ (3R)-3-Hydroxytetradecanoyl-[acyl-carrier protein]  (intracellular)
   Genes: ECW_m0176 or ECW_m1064

11. (3R)-3-Hydroxydodecanoyl-[acyl-carrier-protein]:NADP+ oxidoreductase, EC 1.1.1.100, 2.3.1.85, 2.3.1.86
   H(+) + 3-Oxododecanoyl-[acp] + NADPH ⇌ (R)-3-Hydroxydodecanoyl-[acp] + NADP(+)  (intracellular)
   Genes: ECW_m1201

12. (3R)-3-Hydroxybutanoyl-[acyl-carrier-protein] hydro-lyase, EC 2.3.1.85, 2.3.1.86, 4.2.1.58, 4.2.1.59, 4.2.1.60, 4.2.1.61
   H2O + trans-Dodec-2-enoyl-[acp] ⇌ (R)-3-Hydroxydodecanoyl-[acp]  (intracellular)
   Genes: ECW_m0176 or ECW_m1064

13. (3R)-3-Hydroxydecanoyl-[acyl-carrier-protein]:NADP+ oxidoreductase, EC 1.1.1.100, 2.3.1.85, 2.3.1.86
   H(+) + 3-Oxodecanoyl-[acp] + NADPH ⇌ (3R)-3-Hydroxydecanoyl-[acyl-carrier protein] + NADP(+)  (intracellular)
   Genes: ECW_m1201

14. (3R)-3-Hydroxybutanoyl-[acyl-carrier-protein] hydro-lyase, EC 2.3.1.85, 2.3.1.86, 4.2.1.58, 4.2.1.59, 4.2.1.60, 4.2.1.61
   H2O + trans-Dec-2-enoyl-[acp] ⇌ (3R)-3-Hydroxydecanoyl-[acyl-carrier protein]  (intracellular)
   Genes: ECW_m0176 or ECW_m1064

15. (3R)-3-Hydroxyoctanoyl-[acyl-carrier-protein]:NADP+ oxidoreductase, EC 1.1.1.100, 2.3.1.85, 2.3.1.86
   H(+) + 3-Oxooctanoyl-[acp] + NADPH ⇌ (3R)-3-Hydroxyoctanoyl-[acyl-carrier protein] + NADP(+)  (intracellular)
   Genes: ECW_m1201

16. (3R)-3-Hydroxybutanoyl-[acyl-carrier-protein] hydro-lyase, EC 2.3.1.85, 2.3.1.86, 4.2.1.58, 4.2.1.59, 4.2.1.61
   H2O + trans-Oct-2-enoyl-[acp] ⇌ (3R)-3-Hydroxyoctanoyl-[acyl-carrier protein]  (intracellular)
   Genes: ECW_m0176 or ECW_m1064

17. (3R)-3-Hydroxyhexanoyl-[acyl-carrier-protein]:NADP+ oxidoreductase, EC 1.1.1.100, 2.3.1.85, 2.3.1.86
   H(+) + 3-Oxohexanoyl-[acp] + NADPH ⇌ (R)-3-Hydroxyhexanoyl-[acp] + NADP(+)  (intracellular)
   Genes: ECW_m1201

18. (3R)-3-Hydroxybutanoyl-[acyl-carrier-protein] hydro-lyase, EC 2.3.1.85, 2.3.1.86, 4.2.1.58, 4.2.1.59
   H2O + trans-Hex-2-enoyl-[acp] ⇌ (R)-3-Hydroxyhexanoyl-[acp]  (intracellular)
   Genes: ECW_m0176 or ECW_m1064

19. (3R)-3-Hydroxybutanoyl-[acyl-carrier protein]:NADP+ oxidoreductase, EC 1.1.1.100, 2.3.1.85, 2.3.1.86
   H(+) + acetoacetyl-[acyl-carrier protein] + NADPH ⇌ NADP(+) + (3R)-3-Hydroxybutanoyl-[acyl-carrier protein]  (intracellular)
   Genes: ECW_m1201

20. (3R)-3-Hydroxybutanoyl-[acyl-carrier-protein] hydro-lyase, EC 4.2.1.58, 4.2.1.59
   H2O + But-2-enoyl-[acyl-carrier protein] ⇌ (3R)-3-Hydroxybutanoyl-[acyl-carrier protein]  (intracellular)
   Genes: ECW_m0176 or ECW_m1064

21. Tetradecanoyl-[acyl-carrier protein]:malonyl-CoA C-acyltransferase(decarboxylating, oxoacyl- and enoyl-reducing and thioester-hydrolysing), EC 1.3.1.10, 2.3.1.85
   H(+) + trans-Tetradec-2-enoyl-[acp] + NADPH ⇌ NADP(+) + myristoyl-[acyl-carrier protein]  (intracellular)
   Genes: ECW_m1384

22. Tetradecanoyl-[acyl-carrier protein]:malonyl-[acyl-carrier-protein] C-acyltransferase (decarboxylating), EC 2.3.1.179, 2.3.1.180, 2.3.1.41, 2.3.1.85, 2.3.1.86
   CO(2) + 3-oxopalmitoyl-[acyl-carrier protein] + holo-[acyl-carrier protein] ⇌ carboxyacetyl-[acyl-carrier protein] + myristoyl-[acyl-carrier protein]  (intracellular)
   Genes: ECW_m1203 or ECW_m2512

23. Acyl-[acyl-carrier-protein]:malonyl-[acyl-carrier-protein] C-acyltransferase (decarboxylating), EC 2.3.1.179, 2.3.1.180, 2.3.1.41, 2.3.1.85, 2.3.1.86
   acetyl-[acyl-carrier protein] + carboxyacetyl-[acyl-carrier protein] ⇌ acetoacetyl-[acyl-carrier protein] + CO(2) + holo-[acyl-carrier protein]  (intracellular)
   Genes: ECW_m1199 or ECW_m2512 or ECW_m1203

24. acetyl-CoA:[acyl-carrier-protein] S-acetyltransferase, EC 2.3.1.179, 2.3.1.180, 2.3.1.38, 2.3.1.41, 2.3.1.85, 2.3.1.86
   CoA + acetyl-[acyl-carrier protein] ⇌ acetyl-CoA(4-) + holo-[acyl-carrier protein]  (intracellular)
   Genes: ECW_m1199

25. dodecanoyl-[acyl-carrier-protein]:malonyl-[acyl-carrier-protein] C-acyltransferase (decarboxylating), EC 2.3.1.179, 2.3.1.180, 2.3.1.41, 2.3.1.85, 2.3.1.86
   CO(2) + 3-Oxotetradecanoyl-[acp] + holo-[acyl-carrier protein] ⇌ carboxyacetyl-[acyl-carrier protein] + a dodecanoyl-[acp]  (intracellular)
   Genes: ECW_m1203 or ECW_m2512

26. Dodecanoyl-[acyl-carrier protein]:malonyl-CoA C-acyltransferase(decarboxylating, oxoacyl- and enoyl-reducing), EC 1.3.1.9, 2.3.1.86
   H(+) + NADH(2-) + trans-Dodec-2-enoyl-[acp] ⇌ a dodecanoyl-[acp] + NAD(+)  (intracellular)
   Genes: ECW_m1384

27. Dodecanoyl-[acyl-carrier protein]: malonyl-CoA C-acyltransferase(decarboxylating, oxoacyl- and enoyl-reducing and thioester-hydrolysing), EC 1.3.1.10, 2.3.1.85
   H(+) + trans-Dodec-2-enoyl-[acp] + NADPH ⇌ NADP(+) + a dodecanoyl-[acp]  (intracellular)
   Genes: ECW_m1384

28. Decanoyl-[acyl-carrier protein]:malonyl-CoA C-acyltransferase(decarboxylating, oxoacyl- and enoyl-reducing and thioester-hydrolysing), EC 1.3.1.10, 2.3.1.85
   H(+) + trans-Dec-2-enoyl-[acp] + NADPH ⇌ decanoyl-[acyl-carrier protein] + NADP(+)  (intracellular)
   Genes: ECW_m1384

29. Decanoyl-[acyl-carrier protein]:malonyl-[acyl-carrier-protein] C-acyltransferase (decarboxylating), EC 2.3.1.179, 2.3.1.180, 2.3.1.41, 2.3.1.85, 2.3.1.86
   CO(2) + 3-Oxododecanoyl-[acp] + holo-[acyl-carrier protein] ⇌ decanoyl-[acyl-carrier protein] + carboxyacetyl-[acyl-carrier protein]  (intracellular)
   Genes: ECW_m1203 or ECW_m2512

30. Decanoyl-[acyl-carrier protein]:malonyl-CoA C-acyltransferase(decarboxylating, oxoacyl- and enoyl-reducing), EC 1.3.1.9, 2.3.1.86
   H(+) + NADH(2-) + trans-Dec-2-enoyl-[acp] ⇌ decanoyl-[acyl-carrier protein] + NAD(+)  (intracellular)
   Genes: ECW_m1384

31. Tetradecanoyl-[acyl-carrier protein]:malonyl-CoA C-acyltransferase(decarboxylating, oxoacyl- and enoyl-reducing), EC 1.3.1.9, 2.3.1.86
   H(+) + NADH(2-) + trans-Tetradec-2-enoyl-[acp] ⇌ myristoyl-[acyl-carrier protein] + NAD(+)  (intracellular)
   Genes: ECW_m1384

32. Octanoyl-[acyl-carrier protein]:malonyl-CoA C-acyltransferase(decarboxylating, oxoacyl- and enoyl-reducing), EC 1.3.1.9, 2.3.1.86
   H(+) + NADH(2-) + trans-Oct-2-enoyl-[acp] ⇌ NAD(+) + octanoyl-[acyl-carrier protein]  (intracellular)
   Genes: ECW_m1384

33. Hexanoyl-[acyl-carrier protein]:malonyl-CoA C-acyltransferase(decarboxylating, oxoacyl- and enoyl-reducing), EC 1.3.1.9, 2.3.1.86
   H(+) + NADH(2-) + trans-Hex-2-enoyl-[acp] ⇌ Hexanoyl-[acp] + NAD(+)  (intracellular)
   Genes: ECW_m1384

34. hexanoyl-[acyl-carrier protein]:malonyl-[acyl-carrier-protein] C-acyltransferase (decarboxylating), EC 2.3.1.179, 2.3.1.180, 2.3.1.41, 2.3.1.85, 2.3.1.86
   CO(2) + 3-Oxooctanoyl-[acp] + holo-[acyl-carrier protein] ⇌ carboxyacetyl-[acyl-carrier protein] + Hexanoyl-[acp]  (intracellular)
   Genes: ECW_m1203 or ECW_m2512

35. Hexanoyl-[acyl-carrier protein]:oxoacyl- and enoyl-reducing and thioester-hydrolysing), EC 1.3.1.10, 2.3.1.85
   H(+) + trans-Hex-2-enoyl-[acp] + NADPH ⇌ Hexanoyl-[acp] + NADP(+)  (intracellular)
   Genes: ECW_m1384

36. Octanoyl-[acyl-carrier protein]:malonyl-CoA C-acyltransferase(decarboxylating, oxoacyl- and enoyl-reducing and thioester-hydrolysing), EC 1.3.1.10, 2.3.1.85
   H(+) + trans-Oct-2-enoyl-[acp] + NADPH ⇌ NADP(+) + octanoyl-[acyl-carrier protein]  (intracellular)
   Genes: ECW_m1384

37. Butyryl-[acyl-carrier protein]:malonyl-CoA C-acyltransferase(decarboxylating, oxoacyl- and enoyl-reducing and thioester-hydrolysing), EC 1.3.1.10
   H(+) + But-2-enoyl-[acyl-carrier protein] + NADPH ⇌ Butyryl-[acp] + NADP(+)  (intracellular)
   Genes: ECW_m1384

38. butyryl-[acyl-carrier protein]:malonyl-[acyl-carrier-protein] C-acyltransferase (decarboxylating), EC 2.3.1.179, 2.3.1.180, 2.3.1.41, 2.3.1.85, 2.3.1.86
   CO(2) + 3-Oxohexanoyl-[acp] + holo-[acyl-carrier protein] ⇌ carboxyacetyl-[acyl-carrier protein] + Butyryl-[acp]  (intracellular)
   Genes: ECW_m1203 or ECW_m2512

39. Butyryl-[acyl-carrier protein]:malonyl-CoA C-acyltransferase(decarboxylating, oxoacyl- and enoyl-reducing), EC 1.3.1.9, 2.3.1.86
   H(+) + NADH(2-) + But-2-enoyl-[acyl-carrier protein] ⇌ Butyryl-[acp] + NAD(+)  (intracellular)
   Genes: ECW_m1384

40. Octanoyl-[acyl-carrier protein]:malonyl-[acyl-carrier-protein] C-acyltransferase (decarboxylating), EC 2.3.1.179, 2.3.1.180, 2.3.1.41, 2.3.1.85, 2.3.1.86
   CO(2) + 3-Oxodecanoyl-[acp] + holo-[acyl-carrier protein] ⇌ carboxyacetyl-[acyl-carrier protein] + octanoyl-[acyl-carrier protein]  (intracellular)
   Genes: ECW_m1203 or ECW_m2512

41. Malonyl-CoA:[acyl-carrier-protein] S-malonyltransferase, EC 2.3.1.0, 2.3.1.39, 2.3.1.85, 2.3.1.86
   CoA + carboxyacetyl-[acyl-carrier protein] ⇌ malonyl-CoA(5-) + holo-[acyl-carrier protein]  (intracellular)
   Genes: ECW_m1200

42. Acetyl-CoA:carbon-dioxide ligase (ADP-forming), EC 6.4.1.2
   H(+) + malonyl-CoA(5-) + ADP + phosphate ⇌ acetyl-CoA(4-) + ATP + bicarbonate  (intracellular)
   Genes: ECW_m0181 or ECW_m2505 or ECW_m3521 or ECW_m3522

43. Palmitate:CoA ligase (AMP-forming), EC 6.2.1.12, 6.2.1.3
   diphosphate(3-) + AMP + palmitoyl-CoA ⇌ palmitate + CoA + ATP  (intracellular)
   Genes: ECW_m1975

Genes: ECW_m1384, ECW_m0176, ECW_m1203, ECW_m2512, ECW_m1201, ECW_m1199, ECW_m1064, ECW_m1200, ECW_m1975, ECW_m0181, ECW_m2505, ECW_m3521, ECW_m3522

Subsystem: Fatty acid biosynthesis